# Cardiolipin Biosynthesis CL(18:1(9Z)/18:4(6Z,9Z,12Z,15Z)/16:0/22:6(4Z,7Z,10Z,13Z,16Z,19Z)) (SMP0214972)

Organism: Homo sapiens
Category: Metabolic

## Summary
Cardiolipin (CL) is an important component of the inner mitochondrial membrane where it constitutes about 20% of the total lipid composition. It is essential for the optimal function of numerous enzymes that are involved in mitochondrial energy metabolism (Wikipedia). Cardiolipin biosynthesis occurs mainly in the mitochondria, but there also exists an alternative synthesis route for CDP-diacylglycerol that takes place in the endoplasmic reticulum. This second route may supplement this pathway. All membrane-localized enzymes are coloured dark green in the image. First, dihydroxyacetone phosphate (or glycerone phosphate) from glycolysis is used by the cytosolic enzyme glycerol-3-phosphate dehydrogenase [NAD(+)] to synthesize sn-glycerol 3-phosphate. Second, the mitochondrial outer membrane enzyme glycerol-3-phosphate acyltransferase esterifies an acyl-group to the sn-1 position of sn-glycerol 3-phosphate to form 1-acyl-sn-glycerol 3-phosphate (lysophosphatidic acid or LPA). Third, the enzyme 1-acyl-sn-glycerol-3-phosphate acyltransferase converts LPA into phosphatidic acid (PA or 1,2-diacyl-sn-glycerol 3-phosphate) by esterifying an acyl-group to the sn-2 position of the glycerol backbone. PA is then transferred to the inner mitochondrial membrane to continue cardiolipin synthesis. Fourth, magnesium-dependent phosphatidate cytidylyltransferase catalyzes the conversion of PA into CDP-diacylglycerol. Fifth, CDP-diacylglycerol--glycerol-3-phosphate 3-phosphatidyltransferase synthesizes phosphatidylglycerophosphate (PGP). Sixth, phosphatidylglycerophosphatase and protein-tyrosine phosphatase dephosphorylates PGP to form phosphatidylglycerol (PG). Last, cardiolipin synthase catalyzes the synthesis of cardiolipin by transferring a phosphatidyl group from a second CDP-diacylglycerol to PG. It requires a divalent metal cation cofactor.

## Proteins
Glycerol-3-phosphate dehydrogenase [NAD(+)], cytoplasmic (GPD1, P21695); 1-Acyl-sn-glycerol-3-phosphate acyltransferase epsilon (AGPAT5, Q9NUQ2); Phosphatidate cytidylyltransferase 2 (CDS2, O95674); CDP-diacylglycerol--glycerol-3-phosphate 3-phosphatidyltransferase, mitochondrial (PGS1, Q32NB8); Phosphatidylglycerophosphatase and protein-tyrosine phosphatase 1 (PTPMT1, Q8WUK0); Cardiolipin synthase (CRLS1, Q9UJA2); Glycerol-3-phosphate acyltransferase

## Genes in the diagram
GPAM

## Metabolites
CDP-DG(16:0/22:6(4Z,7Z,10Z,13Z,16Z,19Z)); Coenzyme A; Cytidine monophosphate; Cytidine triphosphate; Dihydroxyacetone phosphate; Glycerol 3-phosphate; Hydrogen Ion; LysoPA(18:1(9Z)/0:0); NAD; NADH; Oleoyl-CoA; PA(18:1(9Z)/18:4(6Z,9Z,12Z,15Z)); PG(16:0/16:0); Phosphate; Pyrophosphate; Stearidonoyl-CoA; Water

## Reactions among these elements
1. Dihydroxyacetone phosphate + NADH => Glycerol 3-phosphate + NAD; enzyme: Glycerol-3-phosphate dehydrogenase [NAD(+)], cytoplasmic (GPD1)
2. Oleoyl-CoA + Glycerol 3-phosphate => Coenzyme A + LysoPA(18:1(9Z)/0:0); enzyme: Glycerol-3-phosphate acyltransferase (GPAM), glycerol-3-phosphate acyltransferase
3. LysoPA(18:1(9Z)/0:0) + Stearidonoyl-CoA => Coenzyme A + PA(18:1(9Z)/18:4(6Z,9Z,12Z,15Z)); enzyme: 1-Acyl-sn-glycerol-3-phosphate acyltransferase epsilon

## References
PMID 16678169, PMID 21173190, PMID 22409430, PMID 18238778, PMID 16460752, PMID 24549054, PMID 7772607, PMID 14702039, PMID 17974005